Pyruvate metabolism in Campylobacter coli LMG 9853
Subsystem of AGORA2 Campylobacter coli LMG 9853, a genome-scale metabolic model of Campylobacter coli LMG 9853, version 2.01. It holds 16 reactions and 18 genes.

1. aldehyde dehydrogenase (aminoacetaldehyde, nad[c]) (AACGLYDH), EC 1.2.1.3
   Aminoacetaldehyde + H2O + NAD+ ⇌ Glycine + 2 H+ + NADH  (cytosol)
   Genes: WP_002790379.1

2. Acetyl-CoA:carbon-dioxide ligase (ADP-forming) (ACCOACL), EC 6.4.1.2
   Acetyl-CoA + Carboxybiotin-carboxyl-carrier protein → Holocarboxylase (biotin covalent bound to Lys residue of apoC) + Malonyl-CoA  (cytosol)
   Genes: CCO81_RS04455 and CCO81_RS03400

3. acetate kinase (ACKr), EC 2.7.2.1
   Acetate + ATP ⇌ Acetyl phosphate + ADP  (cytosol)
   Genes: FOC43_RS04170 [WP_002781587.1] or CCO81_RS03085

4. phosphotransacetylase (PTAr), EC 2.3.1.8
   Acetyl-CoA + phosphate ⇌ Acetyl phosphate + CoA  (cytosol)
   Genes: WP_002784232.1 or CCO81_RS03090

5. (R)-Acetoin racemase (ACTNR)
   (R)-Acetoin ⇌ (S)-Acetoin  (cytosol)
   Genes: CCO81_RS03445 or rpe [WP_002783571.1]

6. (S)-alpha-hydroxyglutarate dehydrogenase (AHGDH)
   NAD+ + (S)-2-Hydroxyglutarate ⇌ 2-Oxoglutarate + H+ + NADH  (cytosol)
   Genes: WP_002793743.1

7. alcohol dehydrogenase (glycerol) (ALCD19), EC 1.1.1.1
   D-Glyceraldehyde + H+ + NADH ⇌ Glycerol + NAD+  (cytosol)
   Genes: WP_002838717.1 or CCO81_RS05235

8. Lactaldehyde Dehydrogenase (LCADi), EC 1.2.1.22
   H2O + (S)-lactaldehyde + NAD+ → 2 H+ + L-lactate + NADH  (cytosol)
   Genes: CCO81_RS07930

9. L-Lactate dehydrogenase, irreversible (L_LACD)
   2 Ferricytochrome c + L-lactate → 2 Ferrocytochrome C + 2 H+ + Pyruvate  (cytosol)
   Genes: CCO81_RS08100

10. 2-aceto-2-hydroxybutanoate synthase (ACHBS), EC 2.2.1.6
   2-Oxobutanoate + H+ + Pyruvate → (S)-2-Aceto-2-hydroxybutanoate + CO2  (cytosol)
   Genes: WP_002838580.1

11. 4-hydroxy-2-oxohexanoate pyruvate-lyase (propanal-forming) (HOHPL)
   Propanal + Pyruvate ⇌ 4-Hydroxy-2-oxohexanoate  (cytosol)
   Genes: CCO81_RS04505

12. D-Lactate Dehydrogenase (LDH_D), EC 1.1.1.28
   D-lactate + NAD+ ⇌ H+ + NADH + Pyruvate  (cytosol)

13. Pyruvate-flavodoxin oxidoreductase (EC 1.2.7.-) (POR4), EC 1.2.7.1
   Acetyl-CoA + CO2 + Reduced ferredoxin ⇌ CoA + Oxidized ferredoxin + H+ + Pyruvate  (cytosol)
   Genes: CCO81_RS03730

14. L-Lactate dehydrogenase (ubiquinone) (L_LACD2), EC 1.1.2.3
   L-lactate + Ubiquinone-8 → Pyruvate + Ubiquinol-8  (cytosol)
   Genes: CCO81_RS08100

15. L-Lactate dehydrogenase (menaquinone) (L_LACD3), EC 1.1.2.3
   L-lactate + Menaquinone 8 → Menaquinol 8 + Pyruvate  (cytosol)
   Genes: CCO81_RS08100

16. Malic Enzyme (NADP) (ME2), EC 1.1.1.40
   L-malate + NADP+ → CO2 + NADPH + Pyruvate  (cytosol)
   Genes: CCO81_RS01090

Genes: WP_002790379.1, CCO81_RS04455, CCO81_RS03400, WP_002838580.1, FOC43_RS04170, CCO81_RS03085, CCO81_RS03445, rpe, WP_002793743.1, WP_002838717.1, CCO81_RS05235, CCO81_RS04505, CCO81_RS07930, CCO81_RS08100, CCO81_RS01090, CCO81_RS03730, WP_002784232.1, CCO81_RS03090